Nicotinate and nicotinamide metabolism in an organism that the file does not name
Subsystem of halo_keggmodel_50 (Halo-GEM), a genome-scale metabolic model of an organism that the file does not name. It holds 21 reactions and 24 genes.

reaction | equation | compartment | EC | gene rule | PMID
R00103: NAD+ phosphohydrolase | H2O + NAD+ <=> AMP + Nicotinamide D-ribonucleotide | system | 3.6.1.9, 3.6.1.22 | TD01GL001773 or TD01GL002219 | -
R00137: ATP:nicotinamide-nucleotide adenylyltransferase | ATP + Nicotinamide D-ribonucleotide <=> NAD+ + Diphosphate | system | 2.7.7.1, 2.7.7.18 | TD01GL001560 or TD01GL001887 | -
R02322: nicotinamide-D-ribonucleotide amidohydrolase | H2O + Nicotinamide D-ribonucleotide => Ammonia + Nicotinate D-ribonucleotide | system | 3.5.1.42 | TD01GL000737 | -
R03004: Deamino-NAD+ nucleotidohydrolase | H2O + Deamino-NAD+ <=> AMP + Nicotinate D-ribonucleotide | system | 3.6.1.9, 3.6.1.22 | TD01GL001773 or TD01GL002219 | -
R03005: ATP:nicotinamide-nucleotide adenylyltransferase | ATP + Nicotinate D-ribonucleotide <=> Diphosphate + Deamino-NAD+ | system | 2.7.7.1, 2.7.7.18 | TD01GL001560 or TD01GL001887 | -
R00257: Deamido-NAD+:L-glutamine amido-ligase (AMP-forming) | H2O + ATP + L-Glutamine + Deamino-NAD+ <=> NAD+ + Diphosphate + AMP + L-Glutamate | system | 6.3.5.1 | TD01GL003209 | -
R03346: nicotinate D-ribonucleotide phosphohydrolase | H2O + Nicotinate D-ribonucleotide => Orthophosphate + Nicotinate D-ribonucleoside | system | 3.1.3.5, 3.1.3.- | TD01GL000254 or TD01GL002927 or TD01GL002562 | -
R02295: Nicotinate D-ribonucleoside:orthophosphate ribosyltransferase | Orthophosphate + Nicotinate D-ribonucleoside <=> H+ + Nicotinate + alpha-D-Ribose 1-phosphate | system | 2.4.2.1 | TD01GL000923 | -
R02294: N-Ribosylnicotinamide:orthophosphate ribosyltransferase | Orthophosphate + Nicotinamide-beta-riboside <=> Nicotinamide + alpha-D-Ribose 1-phosphate | system | 2.4.2.1 | TD01GL000923 | -
R03348: Nicotinate-nucleotide:pyrophosphate phosphoribosyltransferase (carboxylating) | CO2 + Diphosphate + Nicotinate D-ribonucleotide <=> 5-Phospho-alpha-D-ribose 1-diphosphate + Quinolinate | system | 2.4.2.19 | TD01GL003065 | -
R04292: glycerone phosphate:iminosuccinate alkyltransferase (cyclizing) | 2 H2O + Orthophosphate + Quinolinate <=> Glycerone phosphate + Iminoaspartate | system | 2.5.1.72 | TD01GL003092 | -
R00481: L-aspartate:oxygen oxidoreductase | Oxygen + L-Aspartate <=> Hydrogen peroxide + Iminoaspartate | system | 1.4.3.16 | TD01GL001260 | -
R02323: nicotinamide ribonucleotide phosphohydrolase | H2O + Nicotinamide D-ribonucleotide => Orthophosphate + Nicotinamide-beta-riboside | system | 3.1.3.5, 3.1.3.- | TD01GL000254 or TD01GL002927 or TD01GL002562 | -
R00104: ATP:NAD+ 2'-phosphotransferase | ATP + NAD+ <=> NADP+ + ADP | system | 2.7.1.23 | TD01GL001357 | -
R00112: NADPH:NAD+ oxidoreductase | NAD+ + NADPH <=> NADH + NADP+ | system | 1.6.1.1, 1.6.1.2, 1.6.1.3 | TD01GL003448 or TD01GL001591 or TD01GL003447 | -
R00713: succinate-semialdehyde:NAD+ oxidoreductase | H2O + NAD+ + Succinate semialdehyde <=> NADH + Succinate + H+ | system | 1.2.1.16, 1.2.1.24 | TD01GL002451 or TD01GL003370 or TD01GL002048 or TD01GL002085 or TD01GL002968 or TD01GL002821 or TD01GL003503 | -
R00714: succinate-semialdehyde:NADP+ oxidoreductase | H2O + NADP+ + Succinate semialdehyde <=> NADPH + Succinate + H+ | system | 1.2.1.16, 1.2.1.79 | TD01GL002451 or TD01GL003370 or TD01GL002048 or TD01GL002085 or TD01GL002968 or TD01GL002821 or TD01GL003503 | -
R07947: rxn07737 | 2,6-Dihydroxypseudooxynicotine <=> H2O + 2,6-Dihydroxy-N-methylmyosmine | system | - | - | -
R07948: rxn12015 | 2 Oxygen + 2 2,3,6-Trihydroxypyridine <=> 2 Hydrogen peroxide + Blue pigment | system | - | - | -
R11049 | H2O + 5-(N-Methyl-4,5-dihydro-1H-pyrrol-2-yl)pyridin-2-ol <=> 6-Hydroxypseudooxynicotine | system | 1.5.3.5, 1.5.3.6 | - | -
R11176 | H2O + N-Methylmyosmine <=> Pseudooxynicotine | system | 1.5.3.- | - | -

Genes: TD01GL001773, TD01GL002219, TD01GL001357, TD01GL003448, TD01GL001591, TD01GL003447, TD01GL001560, TD01GL001887, TD01GL003209, TD01GL001260, TD01GL002451, TD01GL003370, TD01GL002048, TD01GL002085, TD01GL002968, TD01GL002821, TD01GL003503, TD01GL000923, TD01GL000737, TD01GL000254, TD01GL002927, TD01GL002562, TD01GL003065, TD01GL003092